One subsystem of BT (cumbof/muODE), a genome-scale metabolic model of an organism or community that the file does not name: 6 reactions and 2 genes.

reaction | equation | compartment | EC | gene rule | PMID
Dodecanoyl-[acyl-carrier-protein] hydrolase | H2O + Dodecanoyl-ACP => H+ + ACP + ddca | cytosol | 3.1.2.21 | CP092641_1_368 or CP092641_1_3821 | -
fatty-acyl-ACP hydrolase | H2O + Decanoyl-ACP => H+ + ACP + Decanoate | cytosol | 3.1.2.14 | - | -
fatty-acyl-ACP hydrolase | H2O + Myristoyl-ACP => H+ + ACP + Myristic acid | cytosol | 3.1.2.14 | - | -
fatty-acyl-ACP hydrolase | H2O + Octanoyl-ACP => H+ + ACP + octanoate | cytosol | 3.1.2.14 | - | -
fatty-acyl-ACP hydrolase | H2O + Octadecanoyl-ACP => H+ + ACP + ocdca | cytosol | 3.1.2.14 | - | -
RXN-9548 | H2O + Stearoyl-[acyl-carrier protein] => H+ + ACP + ocdca | cytosol | 3.1.2.14 | - | -

Genes: CP092641_1_368, CP092641_1_3821

Subsystem: mycobacterial sulfolipid biosynthesis